Glycerophospholipid metabolism in an organism or community that the file does not name (part 2 of 2)
Subsystem of iSbBS512_1146 (pascalaldo/bigg_models_data), a genome-scale metabolic model of an organism or community that the file does not name. It holds 241 reactions and 25 genes.
The model file names no subsystems; reactions are grouped by the subsystem or pathway that their identifiers have in BiGG, VMH, KEGG or MetaCyc, so a group may be only a fragment of its pathway.

122. Glycerophosphodiester phosphodiesterase (Glycerophosphocholine), EC 3.1.4.2, 3.1.4.46
   sn-Glycero-3-phosphocholine + H2O → Choline + Glycerol 3-phosphate + H+  (periplasm)
   Genes: SbBS512_E2621

123. Glycerophosphodiester phosphodiesterase (Glycerophosphoserine), EC 3.1.4.46
   Glycerophosphoserine + H2O → Glycerol 3-phosphate + H+ + L-Serine  (cytosol)
   Genes: SbBS512_E3875

124. Glycerophosphodiester phosphodiesterase (Glycerophosphoserine), EC 3.1.4.46
   Glycerophosphoserine + H2O → Glycerol 3-phosphate + H+ + L-Serine  (periplasm)
   Genes: SbBS512_E2621

125. Glycerophosphodiester phosphodiesterase (Glycerophosphoinositol), EC 3.1.4.44
   sn-Glycero-3-phospho-1-inositol + H2O → Glycerol 3-phosphate + H+ + myo-Inositol  (cytosol)
   Genes: SbBS512_E3875

126. Glycerophosphodiester phosphodiesterase (Glycerophosphoinositol), EC 3.1.4.44
   sn-Glycero-3-phospho-1-inositol + H2O → Glycerol 3-phosphate + H+ + myo-Inositol  (periplasm)
   Genes: SbBS512_E2621

127. Lysophospholipase L2 (2-acylglycerophosphotidate, n-C12:0), EC 3.1.1.5
   2-dodecanoyl-sn-glycerol 3-phosphate + H2O → Dodecanoate (n-C12:0) + Glycerol 3-phosphate + 2 H+  (cytosol)
   Genes: SbBS512_E4292

128. Lysophospholipase L2 (2-acylglycerophosphotidate, n-C14:0), EC 3.1.1.5
   2-tetradecanoyl-sn-glycerol 3-phosphate + H2O → Glycerol 3-phosphate + 2 H+ + tetradecanoate (n-C14:0)  (cytosol)
   Genes: SbBS512_E4292

129. Lysophospholipase L2 (2-acylglycerophosphotidate, n-C14:1), EC 3.1.1.5
   2-tetradec-7-enoyl-sn-glycerol 3-phosphate + H2O → Glycerol 3-phosphate + 2 H+ + tetradecenoate (n-C14:1)  (cytosol)
   Genes: SbBS512_E4292

130. Lysophospholipase L2 (2-acylglycerophosphotidate, n-C16:0), EC 3.1.1.5
   2-hexadecanoyl-sn-glycerol 3-phosphate + H2O → Glycerol 3-phosphate + 2 H+ + Hexadecanoate (n-C16:0)  (cytosol)
   Genes: SbBS512_E4292

131. Lysophospholipase L2 (2-acylglycerophosphotidate, n-C16:1)
   2-hexadec-9-enoyl-sn-glycerol 3-phosphate + H2O → Glycerol 3-phosphate + 2 H+ + Hexadecenoate (n-C16:1)  (cytosol)
   Genes: SbBS512_E4292

132. Lysophospholipase L2 (2-acylglycerophosphotidate, n-C18:0), EC 3.1.1.5
   2-octadecanoyl-sn-glycerol 3-phosphate + H2O → Glycerol 3-phosphate + 2 H+ + octadecanoate (n-C18:0)  (cytosol)
   Genes: SbBS512_E4292

133. Lysophospholipase L2 (2-acylglycerophosphotidate, n-C18:1)
   2-octadec-11-enoyl-sn-glycerol 3-phosphate + H2O → Glycerol 3-phosphate + 2 H+ + octadecenoate (n-C18:1)  (cytosol)
   Genes: SbBS512_E4292

134. Lysophospholipase L2 (2-acylglycerophosphoethanolamine, n-C12:0)
   2-Acyl-sn-glycero-3-phosphoethanolamine (n-C12:0) + H2O → Dodecanoate (n-C12:0) + sn-Glycero-3-phosphoethanolamine + H+  (cytosol)
   Genes: SbBS512_E4292

135. Lysophospholipase L2 (2-acylglycerophosphoethanolamine, n-C14:0)
   2-Acyl-sn-glycero-3-phosphoethanolamine (n-C14:0) + H2O → sn-Glycero-3-phosphoethanolamine + H+ + tetradecanoate (n-C14:0)  (cytosol)
   Genes: SbBS512_E4292

136. Lysophospholipase L2 (2-acylglycerophosphoethanolamine, n-C14:1)
   2-Acyl-sn-glycero-3-phosphoethanolamine (n-C14:1) + H2O → sn-Glycero-3-phosphoethanolamine + H+ + tetradecenoate (n-C14:1)  (cytosol)
   Genes: SbBS512_E4292

137. Lysophospholipase L2 (2-acylglycerophosphoethanolamine, n-C16:0), EC 3.1.1.5
   2-Acyl-sn-glycero-3-phosphoethanolamine (n-C16:0) + H2O → sn-Glycero-3-phosphoethanolamine + H+ + Hexadecanoate (n-C16:0)  (cytosol)
   Genes: SbBS512_E4292

138. Lysophospholipase L2 (2-acylglycerophosphoethanolamine, n-C16:1)
   2-Acyl-sn-glycero-3-phosphoethanolamine (n-C16:1) + H2O → sn-Glycero-3-phosphoethanolamine + H+ + Hexadecenoate (n-C16:1)  (cytosol)
   Genes: SbBS512_E4292

139. Lysophospholipase L2 (2-acylglycerophosphoethanolamine, n-C18:0), EC 3.1.1.5
   2-Acyl-sn-glycero-3-phosphoethanolamine (n-C18:0) + H2O → sn-Glycero-3-phosphoethanolamine + H+ + octadecanoate (n-C18:0)  (cytosol)
   Genes: SbBS512_E4292

140. Lysophospholipase L2 (2-acylglycerophosphoethanolamine, n-C18:1)
   2-Acyl-sn-glycero-3-phosphoethanolamine (n-C18:1) + H2O → sn-Glycero-3-phosphoethanolamine + H+ + octadecenoate (n-C18:1)  (cytosol)
   Genes: SbBS512_E4292

141. Lysophospholipase L2 (2-acylglycerophosphoglycerol, n-C12:0)
   2-Acyl-sn-glycero-3-phosphoglycerol (n-C12:0) + H2O → Dodecanoate (n-C12:0) + Glycerophosphoglycerol + H+  (cytosol)
   Genes: SbBS512_E4292

142. Lysophospholipase L2 (2-acylglycerophosphoglycerol, n-C14:0)
   2-Acyl-sn-glycero-3-phosphoglycerol (n-C14:0) + H2O → Glycerophosphoglycerol + H+ + tetradecanoate (n-C14:0)  (cytosol)
   Genes: SbBS512_E4292

143. Lysophospholipase L2 (2-acylglycerophosphoglycerol, n-C14:1)
   2-Acyl-sn-glycero-3-phosphoglycerol (n-C14:1) + H2O → Glycerophosphoglycerol + H+ + tetradecenoate (n-C14:1)  (cytosol)
   Genes: SbBS512_E4292

144. Lysophospholipase L2 (2-acylglycerophosphoglycerol, n-C16:0)
   2-Acyl-sn-glycero-3-phosphoglycerol (n-C16:0) + H2O → Glycerophosphoglycerol + H+ + Hexadecanoate (n-C16:0)  (cytosol)
   Genes: SbBS512_E4292

145. Lysophospholipase L2 (2-acylglycerophosphoglycerol, n-C16:1)
   2-Acyl-sn-glycero-3-phosphoglycerol (n-C16:1) + H2O → Glycerophosphoglycerol + H+ + Hexadecenoate (n-C16:1)  (cytosol)
   Genes: SbBS512_E4292

146. Lysophospholipase L2 (2-acylglycerophosphoglycerol, n-C18:0)
   2-Acyl-sn-glycero-3-phosphoglycerol (n-C18:0) + H2O → Glycerophosphoglycerol + H+ + octadecanoate (n-C18:0)  (cytosol)
   Genes: SbBS512_E4292

147. Lysophospholipase L2 (2-acylglycerophosphoglycerol, n-C18:1)
   2-Acyl-sn-glycero-3-phosphoglycerol (n-C18:1) + H2O → Glycerophosphoglycerol + H+ + octadecenoate (n-C18:1)  (cytosol)
   Genes: SbBS512_E4292

148. phosphatidylglycerol phosphate phosphatase (periplasm, n-C14:0), EC 3.1.3.27
   H2O + Phosphatidylglycerophosphate (didodecanoyl, n-C12:0) → Phosphatidylglycerol (didodecanoyl, n-C12:0) + Phosphate  (periplasm)
   Genes: SbBS512_E0339 or SbBS512_E1506

149. cardiolipin synthase (periplasmic, n-C12:0)
   2 Phosphatidylglycerol (didodecanoyl, n-C12:0) ⇌ cardiolipin (tetradodecanoyl, n-C12:0) + Glycerol  (periplasm)
   Genes: SbBS512_E2563 or SbBS512_E1418

150. cardiolipin hydrolase (periplasm, n-C12:0)
   cardiolipin (tetradodecanoyl, n-C12:0) + H2O → H+ + 1,2-didodecanoyl-sn-glycerol 3-phosphate + Phosphatidylglycerol (didodecanoyl, n-C12:0)  (periplasm)

151. Phosphatidate phosphatase (periplasmic, n-C12:0)
   H2O + 1,2-didodecanoyl-sn-glycerol 3-phosphate → 1,2-Diacyl-sn-glycerol (didodecanoyl, n-C12:0) + Phosphate  (periplasm)
   Genes: SbBS512_E1506

152. Phospholipase A1 (phosphatidate, n-C12:0) (periplasm), EC 3.1.1.32
   H2O + 1,2-didodecanoyl-sn-glycerol 3-phosphate → 2-dodecanoyl-sn-glycerol 3-phosphate + Dodecanoate (n-C12:0)  (periplasm)
   Genes: SbBS512_E4288

153. Phospholipase A2 (phosphatidate, n-C12:0) (periplasm), EC 3.1.1.4
   H2O + 1,2-didodecanoyl-sn-glycerol 3-phosphate → 1-dodecanoyl-sn-glycerol 3-phosphate + Dodecanoate (n-C12:0) + H+  (periplasm)
   Genes: SbBS512_E4288

154. Lysophospholipase L1 (2-acylglycerophosphotidate, n-C12:0) (periplasm), EC 3.1.1.5
   1-dodecanoyl-sn-glycerol 3-phosphate + H2O → Dodecanoate (n-C12:0) + Glycerol 3-phosphate + H+  (periplasm)
   Genes: SbBS512_E0429

155. Phospholipase A1 (phosphatidylglycerol, n-C12:0) (periplasm)
   H2O + Phosphatidylglycerol (didodecanoyl, n-C12:0) → 2-Acyl-sn-glycero-3-phosphoglycerol (n-C12:0) + Dodecanoate (n-C12:0) + H+  (periplasm)
   Genes: SbBS512_E4288

156. Phospholipase A2 (phosphatidylglycerol, n-C12:0) (periplasm)
   H2O + Phosphatidylglycerol (didodecanoyl, n-C12:0) → 1-Acyl-sn-glycero-3-phosphoglycerol (n-C12:0) + Dodecanoate (n-C12:0) + H+  (periplasm)
   Genes: SbBS512_E4288

157. Lysophospholipase L1 (2-acylglycerophosphoglycerol, n-C12:0) (periplasm)
   1-Acyl-sn-glycero-3-phosphoglycerol (n-C12:0) + H2O → Dodecanoate (n-C12:0) + Glycerophosphoglycerol + H+  (periplasm)
   Genes: SbBS512_E0429

158. Glycerophosphodiester phosphodiesterase (Glycerophosphoglycerol), EC 3.1.4.46
   Glycerophosphoglycerol + H2O → Glycerol 3-phosphate + Glycerol + H+  (periplasm)
   Genes: SbBS512_E2621

159. cardiolipin synthase (periplasmic, n-C14:0)
   2 Phosphatidylglycerol (ditetradecanoyl, n-C14:0) ⇌ cardiolipin (tetratetradecanoyl, n-C14:0) + Glycerol  (periplasm)
   Genes: SbBS512_E1418 or SbBS512_E2563

160. cardiolipin hydrolase (periplasm, n-C14:0)
   cardiolipin (tetratetradecanoyl, n-C14:0) + H2O → H+ + 1,2-ditetradecanoyl-sn-glycerol 3-phosphate + Phosphatidylglycerol (ditetradecanoyl, n-C14:0)  (periplasm)

161. Phosphatidate phosphatase (periplasmic, n-C14:0)
   H2O + 1,2-ditetradecanoyl-sn-glycerol 3-phosphate → 1,2-Diacyl-sn-glycerol (ditetradecanoyl, n-C14:0) + Phosphate  (periplasm)
   Genes: SbBS512_E1506

162. Phospholipase A1 (phosphatidate, n-C14:0) (periplasm), EC 3.1.1.32
   H2O + 1,2-ditetradecanoyl-sn-glycerol 3-phosphate → 2-tetradecanoyl-sn-glycerol 3-phosphate + tetradecanoate (n-C14:0)  (periplasm)
   Genes: SbBS512_E4288

163. Phospholipase A2 (phosphatidate, n-C14:0) (periplasm), EC 3.1.1.4
   H2O + 1,2-ditetradecanoyl-sn-glycerol 3-phosphate → 1-tetradecanoyl-sn-glycerol 3-phosphate + H+ + tetradecanoate (n-C14:0)  (periplasm)
   Genes: SbBS512_E4288

164. Lysophospholipase L1 (2-acylglycerophosphotidate, n-C14:0) (periplasm), EC 3.1.1.5
   1-tetradecanoyl-sn-glycerol 3-phosphate + H2O → Glycerol 3-phosphate + H+ + tetradecanoate (n-C14:0)  (periplasm)
   Genes: SbBS512_E0429

165. Phospholipase A1 (phosphatidylglycerol, n-C14:0) (periplasm)
   H2O + Phosphatidylglycerol (ditetradecanoyl, n-C14:0) → 2-Acyl-sn-glycero-3-phosphoglycerol (n-C14:0) + H+ + tetradecanoate (n-C14:0)  (periplasm)
   Genes: SbBS512_E4288

166. Phospholipase A2 (phosphatidylglycerol, n-C14:0) (periplasm)
   H2O + Phosphatidylglycerol (ditetradecanoyl, n-C14:0) → 1-Acyl-sn-glycero-3-phosphoglycerol (n-C14:0) + H+ + tetradecanoate (n-C14:0)  (periplasm)
   Genes: SbBS512_E4288

167. Lysophospholipase L1 (2-acylglycerophosphoglycerol, n-C14:0) (periplasm)
   1-Acyl-sn-glycero-3-phosphoglycerol (n-C14:0) + H2O → Glycerophosphoglycerol + H+ + tetradecanoate (n-C14:0)  (periplasm)
   Genes: SbBS512_E0429

168. cardiolipin synthase (periplasmic, n-C14:1)
   2 Phosphatidylglycerol (ditetradec-7-enoyl, n-C14:1) ⇌ cardiolipin (tetratetradec-7-enoyl, n-C14:1) + Glycerol  (periplasm)
   Genes: SbBS512_E2563 or SbBS512_E1418

169. cardiolipin hydrolase (periplasm, n-C14:1)
   cardiolipin (tetratetradec-7-enoyl, n-C14:1) + H2O → H+ + 1,2-ditetradec-7-enoyl-sn-glycerol 3-phosphate + Phosphatidylglycerol (ditetradec-7-enoyl, n-C14:1)  (periplasm)

170. Phosphatidate phosphatase (periplasmic, n-C14:1)
   H2O + 1,2-ditetradec-7-enoyl-sn-glycerol 3-phosphate → 1,2-Diacyl-sn-glycerol (ditetradec-7-enoyl, n-C14:1) + Phosphate  (periplasm)
   Genes: SbBS512_E1506

171. Phospholipase A1 (phosphatidate, n-C14:1) (periplasm), EC 3.1.1.32
   H2O + 1,2-ditetradec-7-enoyl-sn-glycerol 3-phosphate → 2-tetradec-7-enoyl-sn-glycerol 3-phosphate + tetradecenoate (n-C14:1)  (periplasm)
   Genes: SbBS512_E4288

172. Phospholipase A2 (phosphatidate, n-C14:1) (periplasm), EC 3.1.1.4
   H2O + 1,2-ditetradec-7-enoyl-sn-glycerol 3-phosphate → 1-tetradec-7-enoyl-sn-glycerol 3-phosphate + H+ + tetradecenoate (n-C14:1)  (periplasm)
   Genes: SbBS512_E4288

173. Lysophospholipase L1 (2-acylglycerophosphotidate, n-C14:1) (periplasm), EC 3.1.1.5
   1-tetradec-7-enoyl-sn-glycerol 3-phosphate + H2O → Glycerol 3-phosphate + H+ + tetradecenoate (n-C14:1)  (periplasm)
   Genes: SbBS512_E0429

174. Phospholipase A1 (phosphatidylglycerol, n-C14:1) (periplasm)
   H2O + Phosphatidylglycerol (ditetradec-7-enoyl, n-C14:1) → 2-Acyl-sn-glycero-3-phosphoglycerol (n-C14:1) + H+ + tetradecenoate (n-C14:1)  (periplasm)
   Genes: SbBS512_E4288

175. Phospholipase A2 (phosphatidylglycerol, n-C14:1) (periplasm)
   H2O + Phosphatidylglycerol (ditetradec-7-enoyl, n-C14:1) → 1-Acyl-sn-glycero-3-phosphoglycerol (n-C14:1) + H+ + tetradecenoate (n-C14:1)  (periplasm)
   Genes: SbBS512_E4288

176. Lysophospholipase L1 (2-acylglycerophosphoglycerol, n-C14:1) (periplasm)
   1-Acyl-sn-glycero-3-phosphoglycerol (n-C14:1) + H2O → Glycerophosphoglycerol + H+ + tetradecenoate (n-C14:1)  (periplasm)
   Genes: SbBS512_E0429

177. cardiolipin synthase (periplasmic, n-C16:0)
   2 Phosphatidylglycerol (dihexadecanoyl, n-C16:0) ⇌ cardiolipin (tetrahexadecanoyl, n-C16:0) + Glycerol  (periplasm)
   Genes: SbBS512_E2563 or SbBS512_E1418

178. cardiolipin hydrolase (periplasm, n-C16:0)
   cardiolipin (tetrahexadecanoyl, n-C16:0) + H2O → H+ + 1,2-dihexadecanoyl-sn-glycerol 3-phosphate + Phosphatidylglycerol (dihexadecanoyl, n-C16:0)  (periplasm)

179. Phosphatidate phosphatase (periplasmic, n-C16:0), EC 3.1.3.4
   H2O + 1,2-dihexadecanoyl-sn-glycerol 3-phosphate → 1,2-Diacyl-sn-glycerol (dihexadecanoyl, n-C16:0) + Phosphate  (periplasm)
   Genes: SbBS512_E1506

180. Phospholipase A1 (phosphatidate, n-C16:0) (periplasm), EC 3.1.1.32
   H2O + 1,2-dihexadecanoyl-sn-glycerol 3-phosphate → 2-hexadecanoyl-sn-glycerol 3-phosphate + Hexadecanoate (n-C16:0)  (periplasm)
   Genes: SbBS512_E4288

181. Phospholipase A2 (phosphatidate, n-C16:0) (periplasm), EC 3.1.1.4
   H2O + 1,2-dihexadecanoyl-sn-glycerol 3-phosphate → 1-hexadecanoyl-sn-glycerol 3-phosphate + H+ + Hexadecanoate (n-C16:0)  (periplasm)
   Genes: SbBS512_E4288

182. Lysophospholipase L1 (2-acylglycerophosphotidate, n-C16:0) (periplasm), EC 3.1.1.5
   1-hexadecanoyl-sn-glycerol 3-phosphate + H2O → Glycerol 3-phosphate + H+ + Hexadecanoate (n-C16:0)  (periplasm)
   Genes: SbBS512_E0429

183. apolipoprotein N-acyltransferase (phosphatidylglycerol, periplasm)
   applipoprotein + Phosphatidylglycerol (dihexadecanoyl, n-C16:0) → 2-Acyl-sn-glycero-3-phosphoglycerol (n-C16:0) + lipoprotein  (periplasm)
   Genes: SbBS512_E0590 and SbBS512_E1878

184. Phospholipase A1 (phosphatidylglycerol, n-C16:0) (periplasm)
   H2O + Phosphatidylglycerol (dihexadecanoyl, n-C16:0) → 2-Acyl-sn-glycero-3-phosphoglycerol (n-C16:0) + H+ + Hexadecanoate (n-C16:0)  (periplasm)
   Genes: SbBS512_E4288

185. Phospholipase A2 (phosphatidylglycerol, n-C16:0) (periplasm)
   H2O + Phosphatidylglycerol (dihexadecanoyl, n-C16:0) → 1-Acyl-sn-glycero-3-phosphoglycerol (n-C16:0) + H+ + Hexadecanoate (n-C16:0)  (periplasm)
   Genes: SbBS512_E4288

186. Lysophospholipase L1 (2-acylglycerophosphoglycerol, n-C16:0) (periplasm)
   1-Acyl-sn-glycero-3-phosphoglycerol (n-C16:0) + H2O → Glycerophosphoglycerol + H+ + Hexadecanoate (n-C16:0)  (periplasm)
   Genes: SbBS512_E0429

187. cardiolipin synthase (periplasmic, n-C16:1)
   2 Phosphatidylglycerol (dihexadec-9-enoyl, n-C16:1) ⇌ cardiolipin (tetrahexadec-9-enoyl, n-C16:1) + Glycerol  (periplasm)
   Genes: SbBS512_E1418 or SbBS512_E2563

188. cardiolipin hydrolase (periplasm, n-C16:1)
   cardiolipin (tetrahexadec-9-enoyl, n-C16:1) + H2O → H+ + 1,2-dihexadec-9-enoyl-sn-glycerol 3-phosphate + Phosphatidylglycerol (dihexadec-9-enoyl, n-C16:1)  (periplasm)

189. Phosphatidate phosphatase (periplasmic, n-C16:1)
   H2O + 1,2-dihexadec-9-enoyl-sn-glycerol 3-phosphate → 1,2-Diacyl-sn-glycerol (dihexadec-9-enoyl, n-C16:1) + Phosphate  (periplasm)
   Genes: SbBS512_E1506

190. Phospholipase A1 (phosphatidate, n-C16:1) (periplasm)
   H2O + 1,2-dihexadec-9-enoyl-sn-glycerol 3-phosphate → 2-hexadec-9-enoyl-sn-glycerol 3-phosphate + Hexadecenoate (n-C16:1)  (periplasm)
   Genes: SbBS512_E4288

191. Phospholipase A2 (phosphatidate, n-C16:1) (periplasm)
   H2O + 1,2-dihexadec-9-enoyl-sn-glycerol 3-phosphate → 1-hexadec-9-enoyl-sn-glycerol 3-phosphate + H+ + Hexadecenoate (n-C16:1)  (periplasm)
   Genes: SbBS512_E4288

192. Lysophospholipase L1 (2-acylglycerophosphotidate, n-C16:1) (periplasm)
   1-hexadec-9-enoyl-sn-glycerol 3-phosphate + H2O → Glycerol 3-phosphate + H+ + Hexadecenoate (n-C16:1)  (periplasm)
   Genes: SbBS512_E0429

193. Phospholipase A1 (phosphatidylglycerol, n-C16:1) (periplasm)
   H2O + Phosphatidylglycerol (dihexadec-9-enoyl, n-C16:1) → 2-Acyl-sn-glycero-3-phosphoglycerol (n-C16:1) + H+ + Hexadecenoate (n-C16:1)  (periplasm)
   Genes: SbBS512_E4288

194. Phospholipase A2 (phosphatidylglycerol, n-C16:1) (periplasm)
   H2O + Phosphatidylglycerol (dihexadec-9-enoyl, n-C16:1) → 1-Acyl-sn-glycero-3-phosphoglycerol (n-C16:1) + H+ + Hexadecenoate (n-C16:1)  (periplasm)
   Genes: SbBS512_E4288

195. Lysophospholipase L1 (2-acylglycerophosphoglycerol, n-C16:1) (periplasm)
   1-Acyl-sn-glycero-3-phosphoglycerol (n-C16:1) + H2O → Glycerophosphoglycerol + H+ + Hexadecenoate (n-C16:1)  (periplasm)
   Genes: SbBS512_E0429

196. cardiolipin synthase (periplasmic, n-C18:0)
   2 Phosphatidylglycerol (dioctadecanoyl, n-C18:0) ⇌ cardiolipin (tetraoctadecanoyl, n-C18:0) + Glycerol  (periplasm)
   Genes: SbBS512_E2563 or SbBS512_E1418

197. cardiolipin hydrolase (periplasm, n-C18:0)
   cardiolipin (tetraoctadecanoyl, n-C18:0) + H2O → H+ + 1,2-dioctadecanoyl-sn-glycerol 3-phosphate + Phosphatidylglycerol (dioctadecanoyl, n-C18:0)  (periplasm)

198. Phosphatidate phosphatase (periplasmic, n-C18:0)
   H2O + 1,2-dioctadecanoyl-sn-glycerol 3-phosphate → 1,2-Diacyl-sn-glycerol (dioctadecanoyl, n-C18:0) + Phosphate  (periplasm)
   Genes: SbBS512_E1506

199. Phospholipase A1 (phosphatidate, n-C18:0) (periplasm), EC 3.1.1.32
   H2O + 1,2-dioctadecanoyl-sn-glycerol 3-phosphate → 2-octadecanoyl-sn-glycerol 3-phosphate + octadecanoate (n-C18:0)  (periplasm)
   Genes: SbBS512_E4288

200. Phospholipase A2 (phosphatidate, n-C18:0) (periplasm), EC 3.1.1.4
   H2O + 1,2-dioctadecanoyl-sn-glycerol 3-phosphate → 1-octadecanoyl-sn-glycerol 3-phosphate + H+ + octadecanoate (n-C18:0)  (periplasm)
   Genes: SbBS512_E4288

201. Lysophospholipase L1 (2-acylglycerophosphotidate, n-C18:0) (periplasm), EC 3.1.1.5
   1-octadecanoyl-sn-glycerol 3-phosphate + H2O → Glycerol 3-phosphate + H+ + octadecanoate (n-C18:0)  (periplasm)
   Genes: SbBS512_E0429

202. Phospholipase A1 (phosphatidylglycerol, n-C18:0) (periplasm)
   H2O + Phosphatidylglycerol (dioctadecanoyl, n-C18:0) → 2-Acyl-sn-glycero-3-phosphoglycerol (n-C18:0) + H+ + octadecanoate (n-C18:0)  (periplasm)
   Genes: SbBS512_E4288

203. Phospholipase A2 (phosphatidylglycerol, n-C18:0) (periplasm)
   H2O + Phosphatidylglycerol (dioctadecanoyl, n-C18:0) → 1-Acyl-sn-glycero-3-phosphoglycerol (n-C18:0) + H+ + octadecanoate (n-C18:0)  (periplasm)
   Genes: SbBS512_E4288

204. Lysophospholipase L1 (2-acylglycerophosphoglycerol, n-C18:0) (periplasm)
   1-Acyl-sn-glycero-3-phosphoglycerol (n-C18:0) + H2O → Glycerophosphoglycerol + H+ + octadecanoate (n-C18:0)  (periplasm)
   Genes: SbBS512_E0429

205. cardiolipin synthase (periplasmic, n-C18:1)
   2 Phosphatidylglycerol (dioctadec-11-enoyl, n-C18:1) ⇌ cardiolipin (tetraoctadec-11-enoyl, n-C18:1) + Glycerol  (periplasm)
   Genes: SbBS512_E2563 or SbBS512_E1418

206. cardiolipin hydrolase (periplasm, n-C18:1)
   cardiolipin (tetraoctadec-11-enoyl, n-C18:1) + H2O → H+ + 1,2-dioctadec-11-enoyl-sn-glycerol 3-phosphate + Phosphatidylglycerol (dioctadec-11-enoyl, n-C18:1)  (periplasm)

207. Phosphatidate phosphatase (periplasmic, n-C18:1)
   H2O + 1,2-dioctadec-11-enoyl-sn-glycerol 3-phosphate → 1,2-Diacyl-sn-glycerol (dioctadec-11-enoyl, n-C18:1) + Phosphate  (periplasm)
   Genes: SbBS512_E1506

208. Phospholipase A1 (phosphatidate, n-C18:1) (periplasm)
   H2O + 1,2-dioctadec-11-enoyl-sn-glycerol 3-phosphate → 2-octadec-11-enoyl-sn-glycerol 3-phosphate + octadecenoate (n-C18:1)  (periplasm)
   Genes: SbBS512_E4288

209. Phospholipase A2 (phosphatidate, n-C18:1) (periplasm)
   H2O + 1,2-dioctadec-11-enoyl-sn-glycerol 3-phosphate → 1-octadec-11-enoyl-sn-glycerol 3-phosphate + H+ + octadecenoate (n-C18:1)  (periplasm)
   Genes: SbBS512_E4288

210. Lysophospholipase L1 (2-acylglycerophosphotidate, n-C18:1) (periplasm)
   1-octadec-11-enoyl-sn-glycerol 3-phosphate + H2O → Glycerol 3-phosphate + H+ + octadecenoate (n-C18:1)  (periplasm)
   Genes: SbBS512_E0429

211. Phospholipase A1 (phosphatidylglycerol, n-C18:1) (periplasm)
   H2O + Phosphatidylglycerol (dioctadec-11-enoyl, n-C18:1) → 2-Acyl-sn-glycero-3-phosphoglycerol (n-C18:1) + H+ + octadecenoate (n-C18:1)  (periplasm)
   Genes: SbBS512_E4288

212. Phospholipase A2 (phosphatidylglycerol, n-C18:1) (periplasm)
   H2O + Phosphatidylglycerol (dioctadec-11-enoyl, n-C18:1) → 1-Acyl-sn-glycero-3-phosphoglycerol (n-C18:1) + H+ + octadecenoate (n-C18:1)  (periplasm)
   Genes: SbBS512_E4288

213. Lysophospholipase L1 (2-acylglycerophosphoglycerol, n-C18:1) (periplasm)
   1-Acyl-sn-glycero-3-phosphoglycerol (n-C18:1) + H2O → Glycerophosphoglycerol + H+ + octadecenoate (n-C18:1)  (periplasm)
   Genes: SbBS512_E0429

214. phosphatidylglycerol phosphate phosphatase (periplasm, n-C14:0)
   H2O + Phosphatidylglycerophosphate (ditetradecanoyl, n-C14:0) → Phosphatidylglycerol (ditetradecanoyl, n-C14:0) + Phosphate  (periplasm)
   Genes: SbBS512_E0339 or SbBS512_E1506

215. phosphatidylglycerol phosphate phosphatase (periplasm, n-C14:1)
   H2O + Phosphatidylglycerophosphate (ditetradec-7-enoyl, n-C14:1) → Phosphatidylglycerol (ditetradec-7-enoyl, n-C14:1) + Phosphate  (periplasm)
   Genes: SbBS512_E0339 or SbBS512_E1506

216. phosphatidylglycerol phosphate phosphatase (periplasm, n-C16:0), EC 3.1.3.27
   H2O + Phosphatidylglycerophosphate (dihexadecanoyl, n-C16:0) → Phosphatidylglycerol (dihexadecanoyl, n-C16:0) + Phosphate  (periplasm)
   Genes: SbBS512_E0339 or SbBS512_E1506

217. phosphatidylglycerol phosphate phosphatase (periplasm, n-C16:1), EC 3.1.3.27
   H2O + Phosphatidylglycerophosphate (dihexadec-9-enoyl, n-C16:1) → Phosphatidylglycerol (dihexadec-9-enoyl, n-C16:1) + Phosphate  (periplasm)
   Genes: SbBS512_E0339 or SbBS512_E1506

218. phosphatidylglycerol phosphate phosphatase (periplasm, n-C18:0), EC 3.1.3.27
   H2O + Phosphatidylglycerophosphate (dioctadecanoyl, n-C18:0) → Phosphatidylglycerol (dioctadecanoyl, n-C18:0) + Phosphate  (periplasm)
   Genes: SbBS512_E0339 or SbBS512_E1506

219. phosphatidylglycerol phosphate phosphatase (periplasm, n-C18:1), EC 3.1.3.27
   H2O + Phosphatidylglycerophosphate (dioctadec-11-enoyl, n-C18:1) → Phosphatidylglycerol (dioctadec-11-enoyl, n-C18:1) + Phosphate  (periplasm)
   Genes: SbBS512_E0339 or SbBS512_E1506

220. Phospholipase A1 (phosphatidylethanolamine, n-C12:0) (periplasm)
   H2O + phosphatidylethanolamine (didodecanoyl, n-C12:0) → 2-Acyl-sn-glycero-3-phosphoethanolamine (n-C12:0) + Dodecanoate (n-C12:0) + H+  (periplasm)
   Genes: SbBS512_E4288

221. Phospholipase A1 (phosphatidylethanolamine, n-C14:0) (periplasm)
   H2O + phosphatidylethanolamine (ditetradecanoyl, n-C14:0) → 2-Acyl-sn-glycero-3-phosphoethanolamine (n-C14:0) + H+ + tetradecanoate (n-C14:0)  (periplasm)
   Genes: SbBS512_E4288

222. Phospholipase A1 (phosphatidylethanolamine, n-C14:1) (periplasm)
   H2O + phosphatidylethanolamine (ditetradec-7-enoyl, n-C14:1) → 2-Acyl-sn-glycero-3-phosphoethanolamine (n-C14:1) + H+ + tetradecenoate (n-C14:1)  (periplasm)
   Genes: SbBS512_E4288

223. Phospholipase A1 (phosphatidylethanolamine, n-C16:0) (periplasm), EC 3.1.1.32
   H2O + phosphatidylethanolamine (dihexadecanoyl, n-C16:0) → 2-Acyl-sn-glycero-3-phosphoethanolamine (n-C16:0) + H+ + Hexadecanoate (n-C16:0)  (periplasm)
   Genes: SbBS512_E4288

224. Phospholipase A1 (phosphatidylethanolamine, n-C16:1) (periplasm)
   H2O + phosphatidylethanolamine (dihexadec-9enoyl, n-C16:1) → 2-Acyl-sn-glycero-3-phosphoethanolamine (n-C16:1) + H+ + Hexadecenoate (n-C16:1)  (periplasm)
   Genes: SbBS512_E4288

225. Phospholipase A1 (phosphatidylethanolamine, n-C18:0) (periplasm), EC 3.1.1.32
   H2O + phosphatidylethanolamine (dioctadecanoyl, n-C18:0) → 2-Acyl-sn-glycero-3-phosphoethanolamine (n-C18:0) + H+ + octadecanoate (n-C18:0)  (periplasm)
   Genes: SbBS512_E4288

226. Phospholipase A1 (phosphatidylethanolamine, n-C18:1) (periplasm)
   H2O + phosphatidylethanolamine (dioctadec-11-enoyl, n-C18:1) → 2-Acyl-sn-glycero-3-phosphoethanolamine (n-C18:1) + H+ + octadecenoate (n-C18:1)  (periplasm)
   Genes: SbBS512_E4288

227. Phospholipase A2 (phosphatidylethanolamine, n-C12:0) (periplasm)
   H2O + phosphatidylethanolamine (didodecanoyl, n-C12:0) → 1-Acyl-sn-glycero-3-phosphoethanolamine (n-C12:0) + Dodecanoate (n-C12:0) + H+  (periplasm)
   Genes: SbBS512_E4288

228. Lysophospholipase L1 (2-acylglycerophosphoethanolamine, n-C12:0) (periplasm)
   1-Acyl-sn-glycero-3-phosphoethanolamine (n-C12:0) + H2O → Dodecanoate (n-C12:0) + sn-Glycero-3-phosphoethanolamine + H+  (periplasm)
   Genes: SbBS512_E0429

229. Glycerophosphodiester phosphodiesterase (Glycerophosphoethanolamine), EC 3.1.4.2, 3.1.4.46
   sn-Glycero-3-phosphoethanolamine + H2O → Ethanolamine + Glycerol 3-phosphate + H+  (periplasm)
   Genes: SbBS512_E2621

230. Phospholipase A2 (phosphatidylethanolamine, n-C14:0) (periplasm)
   H2O + phosphatidylethanolamine (ditetradecanoyl, n-C14:0) → 1-Acyl-sn-glycero-3-phosphoethanolamine (n-C14:0) + H+ + tetradecanoate (n-C14:0)  (periplasm)
   Genes: SbBS512_E4288

231. Lysophospholipase L1 (2-acylglycerophosphoethanolamine, n-C14:0) (periplasm)
   1-Acyl-sn-glycero-3-phosphoethanolamine (n-C14:0) + H2O → sn-Glycero-3-phosphoethanolamine + H+ + tetradecanoate (n-C14:0)  (periplasm)
   Genes: SbBS512_E0429

232. Phospholipase A2 (phosphatidylethanolamine, n-C14:1) (periplasm)
   H2O + phosphatidylethanolamine (ditetradec-7-enoyl, n-C14:1) → 1-Acyl-sn-glycero-3-phosphoethanolamine (n-C14:1) + H+ + tetradecenoate (n-C14:1)  (periplasm)
   Genes: SbBS512_E4288

233. Lysophospholipase L1 (2-acylglycerophosphoethanolamine, n-C14:1) (periplasm)
   1-Acyl-sn-glycero-3-phosphoethanolamine (n-C14:1) + H2O → sn-Glycero-3-phosphoethanolamine + H+ + tetradecenoate (n-C14:1)  (periplasm)
   Genes: SbBS512_E0429

234. Phospholipase A2 (phosphatidylethanolamine, n-C16:0) (periplasm)
   H2O + phosphatidylethanolamine (dihexadecanoyl, n-C16:0) → 1-Acyl-sn-glycero-3-phosphoethanolamine (n-C16:0) + H+ + Hexadecanoate (n-C16:0)  (periplasm)
   Genes: SbBS512_E4288

235. Lysophospholipase L1 (2-acylglycerophosphoethanolamine, n-C16:0) (periplasm)
   1-Acyl-sn-glycero-3-phosphoethanolamine (n-C16:0) + H2O → sn-Glycero-3-phosphoethanolamine + H+ + Hexadecanoate (n-C16:0)  (periplasm)
   Genes: SbBS512_E0429

236. Phospholipase A2 (phosphatidylethanolamine, n-C16:1) (periplasm)
   H2O + phosphatidylethanolamine (dihexadec-9enoyl, n-C16:1) → 1-Acyl-sn-glycero-3-phosphoethanolamine (n-C16:1) + H+ + Hexadecenoate (n-C16:1)  (periplasm)
   Genes: SbBS512_E4288

237. Lysophospholipase L1 (2-acylglycerophosphoethanolamine, n-C16:1) (periplasm)
   1-Acyl-sn-glycero-3-phosphoethanolamine (n-C16:1) + H2O → sn-Glycero-3-phosphoethanolamine + H+ + Hexadecenoate (n-C16:1)  (periplasm)
   Genes: SbBS512_E0429

238. Phospholipase A2 (phosphatidylethanolamine, n-C18:0) (periplasm)
   H2O + phosphatidylethanolamine (dioctadecanoyl, n-C18:0) → 1-Acyl-sn-glycero-3-phosphoethanolamine (n-C18:0) + H+ + octadecanoate (n-C18:0)  (periplasm)
   Genes: SbBS512_E4288

239. Lysophospholipase L1 (2-acylglycerophosphoethanolamine, n-C18:0) (periplasm)
   1-Acyl-sn-glycero-3-phosphoethanolamine (n-C18:0) + H2O → sn-Glycero-3-phosphoethanolamine + H+ + octadecanoate (n-C18:0)  (periplasm)
   Genes: SbBS512_E0429

240. Phospholipase A2 (phosphatidylethanolamine, n-C18:1) (periplasm)
   H2O + phosphatidylethanolamine (dioctadec-11-enoyl, n-C18:1) → 1-Acyl-sn-glycero-3-phosphoethanolamine (n-C18:1) + H+ + octadecenoate (n-C18:1)  (periplasm)
   Genes: SbBS512_E4288

241. Lysophospholipase L1 (2-acylglycerophosphoethanolamine, n-C18:1) (periplasm)
   1-Acyl-sn-glycero-3-phosphoethanolamine (n-C18:1) + H2O → sn-Glycero-3-phosphoethanolamine + H+ + octadecenoate (n-C18:1)  (periplasm)
   Genes: SbBS512_E0429